KBase model GCF_000159155.2: Amino sugar and nucleotide sugar metabolism
Organism: Gardnerella vaginalis ATCC 14019
13 reactions and 12 genes.
The model file names no subsystems; reactions are grouped by the subsystem or pathway that their identifiers have in BiGG, VMH, KEGG or MetaCyc, so a group may be only a fragment of its pathway.

1. N-Acetyl-D-glucosamine-6-phosphate amidohydrolase (rxn01484_c0), EC 3.5.1.25
   H2O + N-Acetyl-D-glucosamine 6-phosphate <=> Acetate + D-Glucosamine phosphate  (cytosol)
   Genes: HMPREF0421_20182
   KEGG R02059

2. D-glucosamine-6-phosphate aminohydrolase (ketol isomerizing) (rxn00552_c0), EC 3.5.99.6
   H2O + D-Glucosamine phosphate => NH3 + D-fructose-6-phosphate  (cytosol)
   Genes: HMPREF0421_20181
   KEGG R00765

3. D-Glucosamine 1-phosphate 1,6-phosphomutase (rxn01485_c0), EC 5.4.2.10
   D-Glucosamine1-phosphate <=> D-Glucosamine phosphate  (cytosol)
   Genes: HMPREF0421_20430
   KEGG R02060

4. N-Acetyl-D-glucosamine 6-phosphate 2-epimerase (rxn01506_c0), EC 5.1.3.9
   N-Acetyl-D-glucosamine 6-phosphate <=> N-Acetylmannosamine 6-phosphate  (cytosol)
   Genes: HMPREF0421_20175
   KEGG R02087

5. ATP:N-acyl-D-mannosamine 6-phosphotransferase (rxn01951_c0), EC 2.7.1.60
   ATP + N-Acetyl-D-mannosamine <=> ADP + H+ + N-Acetylmannosamine 6-phosphate  (cytosol)
   Genes: HMPREF0421_20174
   KEGG R02705

6. UDP-N-acetylmuramate:NADP+ oxidoreductase (rxn02285_c0), EC 1.1.1.158, 1.3.1.98
   NADP + UDP-MurNAc <=> NADPH + H+ + UDP-N-acetylglucosamine enolpyruvate  (cytosol)
   Genes: HMPREF0421_21297
   KEGG R03192

7. Phosphoenolpyruvate:UDP-N-acetyl-D-glucosamine 1-carboxyvinyl-transferase (rxn00461_c0), EC 2.5.1.7
   UDP-N-acetylglucosamine + Phosphoenolpyruvate <=> Phosphate + UDP-N-acetylglucosamine enolpyruvate  (cytosol)
   Genes: HMPREF0421_20329
   KEGG R00660

8. chitobiose N-acetylglucosaminohydrolase (rxn00016_c0), EC 3.2.1.52
   H2O + Chitobiose => 2 N-Acetyl-D-glucosamine  (cytosol)
   Genes: HMPREF0421_20899
   KEGG R00022

9. N-acetyl-D-glucosamine 2-epimerase (rxn00897_c0), EC 2.7.1.59, 5.1.3.8
   N-Acetyl-D-glucosamine <=> N-Acetyl-D-mannosamine  (cytosol)
   Genes: HMPREF0421_20908
   KEGG R01207

10. N-acetyl-D-mannosamine N-acetylmannosaminohydrolase (rxn01953_c0), EC 3.2.1.-, 5.1.3.14
   UDP + N-Acetyl-D-mannosamine => H2O + UDP-N-acetyl-D-mannosamine  (cytosol)
   KEGG R02707

11. Acetyl-CoA:D-glucosamine-1-phosphate N-acetyltransferase (rxn03638_c0), EC 2.3.1.157
   Acetyl-CoA + D-Glucosamine1-phosphate => CoA + H+ + N-Acetyl-D-glucosamine1-phosphate  (cytosol)
   Genes: HMPREF0421_20975
   KEGG R05332

12. UTP:N-acetyl-alpha-D-glucosamine-1-phosphate uridylyltransferase (rxn00293_c0), EC 2.7.7.23
   UTP + N-Acetyl-D-glucosamine1-phosphate <=> PPi + UDP-N-acetylglucosamine  (cytosol)
   Genes: HMPREF0421_20975
   KEGG R00416

13. UDP-N-acetyl-D-glucosamine 4-epimerase (rxn00295_c0), EC 5.1.3.2, 5.1.3.7
   UDP-N-acetylglucosamine <=> UDP-N-acetyl-D-galactosamine  (cytosol)
   Genes: HMPREF0421_21174 and HMPREF0421_20404
   KEGG R00418

Genes: HMPREF0421_21174, HMPREF0421_20404, HMPREF0421_20182, HMPREF0421_20174, HMPREF0421_20181, HMPREF0421_20175, HMPREF0421_21297, HMPREF0421_20329, HMPREF0421_20899, HMPREF0421_20975, HMPREF0421_20908, HMPREF0421_20430